Organism: Escherichia coli K-12 MG1655
Source: ECMDB

Pathway: phospholipid biosynthesis I (17:0/17:0) (PW000867)